# Cardiolipin Biosynthesis CL(18:2(9Z,11Z)/18:2(9Z,12Z)/18:2(9Z,11Z)/16:0) (SMP0294157)

Organism: Mus musculus
Category: Metabolite Pathway / Metabolic
Propagated by homology from SMP0216572

## Summary
Cardiolipin (CL) is an important component of the inner mitochondrial membrane where it constitutes about 20% of the total lipid composition. It is essential for the optimal function of numerous enzymes that are involved in mitochondrial energy metabolism (Wikipedia). Cardiolipin biosynthesis occurs mainly in the mitochondria, but there also exists an alternative synthesis route for CDP-diacylglycerol that takes place in the endoplasmic reticulum. This second route may supplement this pathway. All membrane-localized enzymes are coloured dark green in the image. First, dihydroxyacetone phosphate (or glycerone phosphate) from glycolysis is used by the cytosolic enzyme glycerol-3-phosphate dehydrogenase [NAD(+)] to synthesize sn-glycerol 3-phosphate. Second, the mitochondrial outer membrane enzyme glycerol-3-phosphate acyltransferase esterifies an acyl-group to the sn-1 position of sn-glycerol 3-phosphate to form 1-acyl-sn-glycerol 3-phosphate (lysophosphatidic acid or LPA). Third, the enzyme 1-acyl-sn-glycerol-3-phosphate acyltransferase converts LPA into phosphatidic acid (PA or 1,2-diacyl-sn-glycerol 3-phosphate) by esterifying an acyl-group to the sn-2 position of the glycerol backbone. PA is then transferred to the inner mitochondrial membrane to continue cardiolipin synthesis. Fourth, magnesium-dependent phosphatidate cytidylyltransferase catalyzes the conversion of PA into CDP-diacylglycerol. Fifth, CDP-diacylglycerol--glycerol-3-phosphate 3-phosphatidyltransferase synthesizes phosphatidylglycerophosphate (PGP). Sixth, phosphatidylglycerophosphatase and protein-tyrosine phosphatase dephosphorylates PGP to form phosphatidylglycerol (PG). Last, cardiolipin synthase catalyzes the synthesis of cardiolipin by transferring a phosphatidyl group from a second CDP-diacylglycerol to PG. It requires a divalent metal cation cofactor.

## References
PMID 3027100, PMID 3755721, PMID 3015943, PMID 1721057, PMID 16682971, PMID 16141072